One subsystem of SRR9206372.asm1 (Gibbons-Lab/2021_microbiome_course_data), a genome-scale metabolic model of an organism or community that the file does not name: 3 reactions and 2 genes.
The model file names no subsystems; reactions are grouped by the subsystem or pathway that their identifiers have in BiGG, VMH, KEGG or MetaCyc, so a group may be only a fragment of its pathway.

reaction | equation | compartment | EC | gene rule | PMID
Acetolactate synthase (step 2) | 2-(alpha-Hydroxyethyl)thiamine diphosphate + Pyruvate => (S)-2-Acetolactate + Thiamine diphosphate | cytosol | - | k141_31_32 | -
Ketol-acid reductoisomerase | (S)-2-Aceto-2-hydroxybutanoate => (R)-3-Hydroxy-3-methyl-2-oxopentanoate | cytosol | - | k141_31_34 | -
Ketol-acid reductoisomerase, (R)-2,3-Dihydroxy-3-methylpentanoate forming | (R)-3-Hydroxy-3-methyl-2-oxopentanoate + H+ + NADPH => (R)-2,3-Dihydroxy-3-methylpentanoate + NADP+ | cytosol | - | k141_31_34 | -

Subsystem: Amino acid metabolism: Valine, Leucine and Isoleucine biosynthesis